Glycine, serine and threonine metabolism in Saccharomyces cerevisiae S288C
Subsystem of The Consensus Genome-Scale Metabolic Model of Yeast (hongzhonglu/digital_cell_course), a genome-scale metabolic model of Saccharomyces cerevisiae S288C. It holds 27 reactions and 22 genes.

reaction | equation | compartment | EC | gene rule | PMID
aspartate kinase | ATP + L-aspartate -> 4-phospho-L-aspartate + ADP | cytoplasm | 2.7.2.4 | HOM3 [YER052C] | 9315655
aspartate-semialdehyde dehydrogenase | 4-phospho-L-aspartate + H+ + NADPH -> L-aspartate 4-semialdehyde + NADP(+) + phosphate | cytoplasm | 1.2.1.11 | HOM2 [YDR158W] | 2570346
homoserine dehydrogenase (NADH) | H+ + L-aspartate 4-semialdehyde + NADH -> L-homoserine + NAD | cytoplasm | 1.1.1.3 | HOM6 [YJR139C] | 8500624, 11341914
homoserine kinase | ATP + L-homoserine -> ADP + H+ + O-phospho-L-homoserine | cytoplasm | 2.7.1.39 | THR1 [YHR025W] | 8973190
threonine synthase | H2O + O-phospho-L-homoserine -> L-threonine + phosphate | cytoplasm | 4.2.3.1 | THR4 [YCR053W] | 8082795
L-threonine deaminase | L-threonine -> 2-oxobutanoate + ammonium | cytoplasm | 4.3.1.17, 4.3.1.19 | CHA1 [YCL064C] | 1628804
threonine aldolase | L-threonine -> acetaldehyde + L-glycine | cytoplasm | 4.1.2.48 | GLY1 [YEL046C] | 9151955
glycine hydroxymethyltransferase | L-serine + THF <-> 5,10-methylenetetrahydrofolate + H2O + L-glycine | cytoplasm | 2.1.2.1 | SHM2 [YLR058C] | 8852837
homoserine dehydrogenase (NADP) | H+ + L-aspartate 4-semialdehyde + NADPH -> L-homoserine + NADP(+) | cytoplasm | 1.1.1.3 | HOM6 [YJR139C] | 8500624
L-allo-threonine dehydrogenase | L-allothreonine + NADP(+) <-> H+ + L-2-amino-3-oxobutanoate + NADPH | cytoplasm | 1.1.1.381 | ORA1 [YMR226C] | 12535615
glycine C-acetyltransferase | coenzyme A + L-2-amino-3-oxobutanoate -> acetyl-CoA + L-glycine | cytoplasm | - | - | 3086094
L-2-amino-3-oxobutanoate decarboxylation (spontaneous) | H+ + L-2-amino-3-oxobutanoate -> aminoacetone + carbon dioxide | cytoplasm | - | - | -
Aminoacetone:oxygen oxidoreductase(deaminating)(flavin-containing) | aminoacetone + H2O + oxygen -> ammonium + hydrogen peroxide + methylglyoxal | cytoplasm | - | - | 3086094
L-serine dehydrogenase | L-serine + NADP(+) -> H+ + L-alpha-formylglycine + NADPH | cytoplasm | 1.1.1.381 | ORA1 [YMR226C] | 12535615
glycine hydroxymethyltransferase | L-serine + THF <-> 5,10-methylenetetrahydrofolate + H2O + L-glycine | mitochondrion | 2.1.2.1 | SHM1 [YBR263W] | 22672422, 8852837
glycine cleavage system | L-glycine + NAD + THF -> 5,10-methylenetetrahydrofolate + ammonium + carbon dioxide + NADH | mitochondrion | 1.4.4.2, 1.8.1.4, 2.1.2.10 | GCV3 [YAL044C] and GCV1 [YDR019C] and LPD1 [YFL018C] and GCV2 [YMR189W] | -
glycine-cleavage complex (lipoamide) | dihydrolipoamide + NAD -> H+ + lipoamide + NADH | mitochondrion | 1.2.4.2, 1.4.4.2, 1.8.1.4, 2.1.2.10, 2.3.1.61 | (GCV3 [YAL044C] and GCV1 [YDR019C] and LPD1 [YFL018C] and GCV2 [YMR189W]) or (KGD2 [YDR148C] and LPD1 [YFL018C] and KGD1 [YIL125W]) | -
L-allo-threonine aldolase | L-allothreonine -> acetaldehyde + L-glycine | cytoplasm | 4.1.2.48 | GLY1 [YEL046C] | 9151955
L-threonine deaminase | L-threonine -> 2-oxobutanoate + ammonium | mitochondrion | 4.3.1.19 | ILV1 [YER086W] | 3289762
phosphoglycerate dehydrogenase | 3-phosphonato-D-glycerate(3-) + NAD -> 3-phospho-hydroxypyruvate + H+ + NADH | cytoplasm | 1.1.1.399, 1.1.1.95 | SER3 [YER081W] or SER33 [YIL074C] | 12525494
phosphoserine transaminase | 3-phospho-hydroxypyruvate + L-glutamate -> 2-oxoglutarate + 3-phospho-serine | cytoplasm | 2.6.1.52 | SER1 [YOR184W] | 8017107
phosphoglycerate dehydrogenase | NAD + 2-hydroxyglutarate <-> 2-oxoglutarate + H+ + NADH | cytoplasm | 1.1.1.95 | SER33 [YIL074C] or SER3 [YER081W] | -
phosphoserine phosphatase (L-serine) | 3-phospho-serine + H2O -> L-serine + phosphate | cytoplasm | 3.1.3.3 | SER2 [YGR208W] | 1326413
cystathionine beta-synthase | L-homocysteine + L-serine -> H2O + L-cystathionine | cytoplasm | 4.2.1.22 | CYS4 [YGR155W] | 10766767
L-serine deaminase | L-serine -> ammonium + pyruvate | cytoplasm | 4.3.1.17, 4.3.1.19 | CHA1 [YCL064C] | 2194168
acid phosphatase / phosphotransferase | H2O + O-phospho-L-threonine -> L-threonine + phosphate | cytoplasm | 3.1.3.- | - | -
D-O-Phosphoserine phosphohydrolase | H2O + O-phosphonatooxy-D-serine(2-) <-> phosphate + D-Serine | cytoplasm | 3.1.3.3 | - | -

Genes: HOM3, HOM2, CYS4, GCV3, GCV1, LPD1, GCV2, SHM2, SHM1, KGD2, KGD1, HOM6, THR1, GLY1, ORA1, CHA1, ILV1, SER3, SER33, SER2, SER1, THR4